2702.503 (emmamglass/bacterialvaginosis_interactions), a genome-scale metabolic model of Gardnerella vaginalis: subsystems with one or two reactions
The model file names no subsystems; reactions are grouped by the subsystem or pathway that their identifiers have in BiGG, VMH, KEGG or MetaCyc, so a group may be only a fragment of its pathway.
Identifiers like gvg:HMPREF0421_20633 are KEGG genes, often of other species, which seem to stand in for this genome's matching genes.

- 2-Oxobutyrate + CoA ⇌ Propionyl-CoA + Formate in the cytosol. 2-Oxobutanoate formate lyase (EC 2.3.1.-, 2.3.1.54), encoded by gvg:HMPREF0421_20633 or gva:HMPREF0424_0886.
- Pyruvate + Malonyl-CoA ⇌ Acetyl-CoA + Oxaloacetate in the cytosol. Malonyl-Coa:Pyruvate Carboxytransferase (EC 2.1.3.1), no gene assigned.
Subsystem: Propanoate metabolism

- NADH + Chloral hydrate + H+ ⇌ NAD + Trichloroethanol + H2O in the cytosol. Trichloroethanol:NAD+ oxidoreductase (EC 1.1.1.1), encoded by gvg:HMPREF0421_20841.
Subsystem: Metabolism of xenobiotics by cytochrome P450

- (2-Naphthyl)methanol + NAD ⇌ 2-Naphthaldehyde + NADH + H+ in the cytosol. Alcohol:Nad+ Oxidoreductase (EC 1.1.1.1), encoded by gvg:HMPREF0421_20841.
- 1-Naphthalenemethanol + NAD ⇌ 1-Naphthaldehyde + NADH + H+ in the cytosol. 1-Hydroxymethylnaphthalene:Nad+ Oxidoreductase (EC 1.1.1.1), encoded by gvg:HMPREF0421_20841.
Subsystem: Naphthalene degradation

- 3,4-Dihydroxymandelaldehyde + NADH + H+ ⇌ 3,4-Dihydroxyphenylethyleneglycol + NAD in the cytosol. 3,4-Dihydroxyphenylglycolaldehyde Reductase (EC 1.1.1.1), encoded by gvg:HMPREF0421_20841.
Subsystem: Tyrosine metabolism

- Retinol + NAD ⇌ Retinal + NADH + H+ in the cytosol. Retinol Dehydrogenase (EC 1.1.1.1, 1.1.1.105), encoded by gvg:HMPREF0421_20841.
Subsystem: Retinol metabolism

- Acetoacetyl-CoA + H2O + Acetyl-CoA → HMG-CoA + CoA + H+ in the cytosol. Hydroxymethylglutaryl Coa Synthase, Mitochondrial (EC 2.3.3.10, 4.1.3.5), encoded by gva:HMPREF0424_0359.
Subsystem: Synthesis and degradation of ketone bodies

- Inositol 1-phosphate + H2O → L-Inositol + Phosphate in the cytosol. 1D-myo-Inositol 1-phosphate phosphohydrolase (EC 3.1.3.25), encoded by gvg:HMPREF0421_20796.
- Inositol 4-phosphate + H2O → Phosphate + L-Inositol in the cytosol. 1D-myo-Inositol 4-phosphate phosphohydrolase (EC 3.1.3.25), encoded by gvg:HMPREF0421_20796.
Subsystem: Inositol phosphate metabolism

- Carbamate + ATP ⇌ ADP + Carbamoylphosphate in the cytosol. ATP:carbamate phosphotransferase (EC 2.7.2.2), encoded by haxi:HAALTHF_04080n or gva:HMPREF0424_0918 or gva:HMPREF0424_0917.
- N2 + 8 Reducedferredoxin + 16 H2O + 16 ATP ⇌ 8 Oxidizedferredoxin + H2 + 16 ADP + 16 Phosphate + 2 NH3 + 6 H+ in the cytosol. reduced ferredoxin:dinitrogen oxidoreductase (ATP-hydrolysing) (EC 1.18.6.1), encoded by mdv:C5Q96_04625.
Subsystem: Nitrogen metabolism

- ATP + L-Alanine + UDP-MurNAc → ADP + Phosphate + H+ + UDP-N-acetylmuramoyl-L-alanine in the cytosol. UDP-N-acetylmuramate:L-alanine ligase (ADP-forming) (EC 6.3.2.8), no gene assigned.
- UDP-N-acetylmuramoyl-L-alanine + D-Glutamate + ATP → UDP-N-acetylmuramoyl-L-alanyl-D-glutamate + ADP + Phosphate + H+ in the cytosol. UDP-N-acetylmuramoyl-L-alanine:D-glutamate ligase(ADP-forming) (EC 6.3.2.9), encoded by gvg:HMPREF0421_20472 or jli:EXU32_08840.
Subsystem: D-Glutamine and D-glutamate metabolism

- Butyryl-CoA + Acetyl-CoA ⇌ 3-Oxohexanoyl-CoA + CoA in the cytosol. Acetyl-Coa C-Acyltransferase, Putative / 3-Ketoacyl-Coa Thiolase, Putative (EC 2.3.1.16, 2.3.1.9), encoded by gva:HMPREF0424_0362.
Subsystem: Fatty acid elongation

- (4S,7R)-4-Isopropenyl-7-methyl-2-oxo-oxepanone + H2O → (3S)-6-Hydroxy-3-isopropenyl-heptanoate + H+ in the cytosol. 4-isopropenyl-7-methyloxepan-2-one lactonohydrolase (EC 3.1.1.83), encoded by lmoi:VV02_08280.
Subsystem: Limonene and pinene degradation

- 2-Oxepanone + H2O → 6-Hydroxyhexanoate + H+ in the cytosol. epsilon-Caprolactone lactonohydrolase (EC 3.1.1.-, 3.1.1.17), encoded by lmoi:VV02_08280.
Subsystem: Caprolactam degradation

- Serotonin + Acetyl-CoA → N-Acetylserotonin + CoA + H+ in the cytosol. Acetyl-CoA:aralkylamine N-acetyltransferase (EC 2.3.1.87), encoded by sff:FOB90_08355.
- Indole-3-acetamide + H2O → Indoleacetate + NH3 in the cytosol. Indole Acetamide Hydrolase (EC 3.5.1.4), encoded by lagg:B0E33_10030.
Subsystem: Tryptophan metabolism

- BIOT + ATP → Biotinyl-5-AMP + PPi in the cytosol. Biotin:CoA ligase (AMP-forming) (EC 6.2.1.11, 6.3.4.10, 6.3.4.11), encoded by dga:DEGR_01000 or gva:HMPREF0424_1201.
- Apo-[carboxylase] + Biotinyl-5-AMP ⇌ Holo-[carboxylase] + AMP + 2 H+ in the cytosol. Biotinyl-5'-AMP:apo-[carboxylase] ligase (AMP-forming) (EC 6.3.4.10, 6.3.4.11, 6.3.4.15), encoded by dga:DEGR_01000 or gva:HMPREF0424_1201.
Subsystem: Biotin metabolism

- L-Alanine ⇌ D-Alanine in the cytosol. ALAR (EC 5.1.1.1), encoded by cms:CMS0521 or gva:HMPREF0424_1052 or rrs:RoseRS_2559.
- 2-Oxoglutarate + D-Alanine ⇌ Pyruvate + D-Glutamate in the cytosol. D-Alanine:2-oxoglutarate aminotransferase (EC 2.6.1.21), no gene assigned.
Subsystem: D-Alanine metabolism

- 3-Ketolactose + H2O ⇌ 3-Keto-beta-D-galactose + beta-D-Glucose in the cytosol. 3-Ketolactose Hydrolase (EC 3.2.1.23), encoded by stv:V470_03170.
Subsystem: lactose degradation II

- Chloroacetic acid + H2O ⇌ Cl- + Glycolate + H+ in the cytosol. Chloroacetic acid halidohydrolase (EC 3.8.1.2, 3.8.1.3), encoded by gva:HMPREF0424_0848.
Subsystem: Chlorocyclohexane and chlorobenzene degradation

- 1-4-Dihydroxy-2-naphthoate + Phytyl diphosphate → Demethylphylloquinone + CO2 + PPi + 2 H+ in the cytosol. rxn04673 (EC 2.5.1.-), encoded by gva:HMPREF0424_0615.
- L-Tyrosine + 2-Oxoglutarate ⇌ L-Glutamate + p-hydroxyphenylpyruvate in the cytosol. Tyrosine Transaminase (EC 2.6.1.1, 2.6.1.5, 2.6.1.57), encoded by gva:HMPREF0424_1220.
Subsystem: Ubiquinone and other terpenoid-quinone biosynthesis

- Glycerone-phosphate + D-Erythrose4-phosphate ⇌ Sedoheptulose 1,7-bisphosphate in the cytosol. Sedoheptulose 1,7-Bisphosphate D-Glyceraldehyde-3-Phosphate-Lyase (EC 4.1.2.-, 4.1.2.13), encoded by gva:HMPREF0424_0114.
Subsystem: Carbon fixation in photosynthetic organisms

- Molybdopterin + ATP ⇌ 5'-O-{[({[(5aR,8R,9aR)-2-amino-4-oxo-6-sulfanyl-7-sulfido-3,5,5a,8,9a,10-hexahydro-4H-pyrano[3,2-g]pteridin-8-yl]methoxy}phosphinato)oxy]phosphinato}adenosine + PPi in the cytosol. ATP:molybdopterin adenylyltransferase (EC 2.7.7.75), encoded by bbay:A4V04_07180.
- Molybdate + 5'-O-{[({[(5aR,8R,9aR)-2-amino-4-oxo-6-sulfanyl-7-sulfido-3,5,5a,8,9a,10-hexahydro-4H-pyrano[3,2-g]pteridin-8-yl]methoxy}phosphinato)oxy]phosphinato}adenosine + H+ ⇌ Mo-molybdopterin + H2O + AMP in the cytosol. Adenylyl-Molybdopterin:Molybdate Molybdate Transferase (Amp-Forming) (EC 2.10.1.1), encoded by iva:Isova_2221 or aai:AARI_04680.
Subsystem: molybdenum cofactor biosynthesis

- Acrylamide + H2O → Acrylate + NH3 in the cytosol. Acrylamidase (EC 3.5.1.4), encoded by lagg:B0E33_10030.
Subsystem: Styrene degradation

- Benzamide + H2O → Benzoate + NH3 in the cytosol. Acylamide aminohydrolase (EC 3.5.1.4), encoded by lagg:B0E33_10030.
- 4-Hydroxybenzoate + H+ → CO2 + Phenol in the cytosol. 4-Hydroxybenzoate Carboxy-Lyase (Phenol-Forming) (EC 4.1.1.61), no gene assigned.
Subsystem: Aminobenzoate degradation

- Estrone 3-sulfate + H2O → Estrone + Sulfate + H+ in the cytosol. Estrone 3-sulfate sulfohydrolase (EC 3.1.6.1, 3.1.6.2), encoded by vir:X953_15095.
Subsystem: Steroid hormone biosynthesis

- O-Acetyl-L-serine + Selenide ⇌ Selenocysteine + Acetate in the cytosol. O3-Acetyl-L-serine acetate-lyase (adding hydrogen sulfide) (EC 2.5.1.47), encoded by pfla:Pflav_073950.
Subsystem: superpathway of seleno-compound metabolism

- 2-Phosphoglycolate + H2O → Phosphate + Glycolate in the cytosol. Phosphoglycolate Phosphatase, Glyoxysomal (EC 3.1.3.18), encoded by gvh:HMPREF9231_0751.
- H2O + 10-Formyltetrahydrofolate ⇌ Formate + H+ + Tetrahydrofolate in the cytosol. Formyltetrahydrofolate Hydrolase (EC 3.5.1.10), encoded by tbh:Tbon_13540.
Subsystem: Glyoxylate and dicarboxylate metabolism

- UTP + Glucose-1-phosphate ⇌ PPi + UDP-glucose in the cytosol. GALU (EC 2.7.7.9), encoded by gvh:HMPREF9231_0746.
Subsystem: Pentose and glucuronate interconversions

- beta-D-Glucosyl-2-coumarinate + H2O ⇌ 2-Coumarinate + beta-D-Glucose in the cytosol. Beta-D-Glucosyl-2-Coumarinate Glucohydrolase (EC 3.2.1.21), encoded by now:GBF35_11770.
Subsystem: Phenylpropanoid biosynthesis

- Glu-tRNA(Gln) + H2O + ATP + L-Glutamine ⇌ Gln-tRNA(Gln) + ADP + Phosphate + L-Glutamate + H+ in the cytosol. Glu-Trna(Gln):L-Glutamine Amido-Ligase(Adp-Forming) (EC 6.3.5.7), encoded by gvg:HMPREF0421_20063 or nac:AQV86_03005.
- Asn-tRNA(Asn) + ADP + Phosphate + L-Glutamate + 2 H+ ⇌ Asp-tRNA(Asn) + H2O + ATP + L-Glutamine in the cytosol. Asp-tRNA(Asn):L-glutamine amido-ligase (ADP-forming) (EC 6.3.5.6), encoded by gvg:HMPREF0421_20063 or nac:AQV86_03005.
Subsystem: Aminoacyl-tRNA biosynthesis

- L-Ascorbate + Protein N-pros-phosphohistidine ⇌ L-Ascorbate 6-phosphate + Protein histidine in the cytosol. rxn07486 (EC 2.7.1.69), encoded by gva:HMPREF0424_0633.
Subsystem: Ascorbate and aldarate metabolism

- 6 Reduced-flavodoxins + H2O + ATP + 7 H+ + N2 ⇌ 6 Oxidized-flavodoxins + ADP + Phosphate + 2 NH3 in the cytosol. Reduced Flavodoxin:Dinitrogen Oxidoreductase (Atp-Hydrolysing) (EC 1.19.6.1), no gene assigned.
- 16 H2O + 16 ATP + N2 + 4 Reduced-flavodoxins ⇌ 16 ADP + 16 Phosphate + 2 NH3 + 6 H+ + H2 + 4 Oxidized-flavodoxins in the cytosol. rxn46323_c (EC 1.19.6.1), no gene assigned.
Subsystem: nitrogen fixation II (flavodoxin)

- Citrulline + H2O + 2 H+ ⇌ CO2 + NH3 + Ornithine in the cytosol. L-Citrulline N5-carbamoyldihydrolase (EC 3.5.1.20), no gene assigned.
Subsystem: L-proline biosynthesis II (from arginine)

- UDP-N-acetylglucosamine + Undecaprenylphosphate ⇌ Undecaprenyl diphospho N-acetyl-glucosamine + UMP in the cytosol. Udp-N-Acetyl-D-Glucosamine:Undecaprenyl-Phosphate N-Acetyl-D-Glucosamine Phosphotransferase (EC 2.7.8.33), no gene assigned.
Subsystem: enterobacterial common antigen biosynthesis

- O2 + Resveratrol → p-Hydroxybenzaldehyde + Protocatechualdehyde in the cytosol. RXN-11899 (EC 1.13.11.-), no gene assigned.
Subsystem: resveratrol degradation

- H2O + 1F-beta-D-Fructosylsucrose ⇌ Sucrose + D-Fructose in the cytosol. rxn46952_c, no gene assigned.
Subsystem: fructan degradation

- NADH-P-OR-NOP + O2 + 3 H+ + Anthranilate ⇌ Catechol + NAD(P)+ + CO2 + NH3 in the cytosol. Anthranilate Hydroxylase (EC 1.14.12.1), no gene assigned.
Subsystem: indole-3-acetate degradation

- fructoselysine + ATP ⇌ Fructoselysine 6-phosphate + ADP + H+ in the cytosol. rxn11510 (EC 2.7.1.-, 2.7.1.218), no gene assigned.
- H2O + Fructoselysine 6-phosphate ⇌ L-Lysine + beta-D-Glucose 6-phosphate in the cytosol. R08125 (EC 3.5.-.-), no gene assigned.
Subsystem: fructoselysine and psicoselysine degradation

- H2O + 3-Methyl-2-oxobutanoate + 5,10-Methylenetetrahydromethanopterin ⇌ 2-Dehydropantoate + H4MPT in the cytosol. rxn46480_c (EC 2.1.2.11), no gene assigned.
Subsystem: phosphopantothenate biosynthesis III (archaebacteria)

- 4-Coumaroyl-CoA + 3 H+ + 3 Malonyl-CoA → Resveratrol + 4 CoA + 4 CO2 in the cytosol. Malonyl-CoA:4-coumaroyl-CoA malonyltransferase (cyclizing) (EC 2.3.1.95), no gene assigned.
Subsystem: Stilbenoid, diarylheptanoid and gingerol biosynthesis

- p-Hydroxybenzaldehyde + H2O + NAD ⇌ 4-Hydroxybenzoate + NADH + 2 H+ in the cytosol. 4-hydroxybenzaldehyde:NAD+ oxidoreductase (EC 1.2.1.28, 1.2.1.64), no gene assigned.
Subsystem: Toluene degradation

- H2O + Homocysteine → NH3 + H+ + 2-Oxobutyrate + H2S in the cytosol. L-Homocysteine Hydrogen-Sulfide-Lyase (Deaminating; 2-Oxobutanoate-Forming) (EC 4.4.1.2), no gene assigned.
Subsystem: Sulfur metabolism

- 3 H+ + H2S + L-Aspartate4-semialdehyde + 2 Reduced-ferredoxins ⇌ H2O + Homocysteine + 2 Oxidized-ferredoxins in the cytosol. rxn41427_c (EC 2.8.1.m), no gene assigned.
Subsystem: L-methionine biosynthesis IV (archaea)

- Nitrate [extracellular] + Nitrite [extracellular] ⇌ Nitrite [cytosol] + Nitrate [cytosol]. nitrate transport in via nitrite antiport, no gene assigned.
Subsystem: nitrate reduction I (denitrification)

- L-2,4-Diaminobutyrate + 2 N5-formyl-N5-hydroxy-L-ornithine + 11 ATP + L-Glutamate + L-Lysine + L-Arginine + 2 L-Serine + L-Tyrosine + 2 L-Threonine ⇌ ferribactin + H2O + 11 PPi + 11 AMP + 22 H+ in the cytosol. rxn42091_c, no gene assigned.
- 2 N5-formyl-N5-hydroxy-L-ornithine + L-Glutamate + L-Lysine + L-Arginine + 2 L-Serine + L-Tyrosine + 2 L-Threonine + L-2,4-Diaminobutyrate ⇌ ferribactin + 12 H2O in the cytosol. RXN-11126, no gene assigned.
Subsystem: pyoverdine I biosynthesis

- Undecaprenyl diphospho N-acetyl-glucosamine + UDP-N-acetyl-D-mannosamine ⇌ N-Acetyl-beta-D-mannosaminyl-1,4-N-acetyl-D- glucosaminyldiphosphoundecaprenol + UDP in the cytosol. Udp-N-Acetyl-D-Mannosamine:N-Acetyl-Beta-D-Glucosaminyldiphosphoundecaprenol Beta-1,4-N-Acetylmannosaminyltransferase (EC 2.4.1.187), no gene assigned.
Subsystem: poly(ribitol phosphate) wall teichoic acid biosynthesis I (B. subtilis)

- Cysteamine + O2 ⇌ Hypotaurine + H+ in the cytosol. Cysteamine:oxygen oxidoreductase (EC 1.13.11.19), no gene assigned.
Subsystem: Taurine and hypotaurine metabolism

- 2 H+ + 3 Malonyl-CoA + 4-Coumaroyl-CoA → Isosalipurpol + 4 CoA + 3 CO2 in the cytosol. Malonyl-CoA:4-Coumaroyl-CoA malonyltransferase(cyclizing) (EC 2.3.1.74), no gene assigned.
Subsystem: Flavonoid biosynthesis

- Pyruvate + Hypotaurine ⇌ 2-sulfinoacetaldehyde + L-Alanine in the cytosol. rxn42436_c (EC 2.6.1.77), no gene assigned.
- H2O + 2-sulfinoacetaldehyde ⇌ Acetaldehyde + Sulfite in the cytosol. rxn44232_c, no gene assigned.
Subsystem: hypotaurine degradation

- N-Acetylmuramate + ATP ⇌ 2-acetamido-3-O-[(1R)-1-carboxylatoethyl]-2-deoxy-1-O-phosphonato-alpha-D-glucopyranose + ADP + H+ in the cytosol. rxn44831_c (EC 2.7.1.221), no gene assigned.
- UDP + 2-acetamido-3-O-[(1R)-1-carboxylatoethyl]-2-deoxy-1-O-phosphonato-alpha-D-glucopyranose ⇌ Phosphate + UDP-MurNAc in the cytosol. rxn45052_c (EC 2.7.7.99), no gene assigned.
Subsystem: anhydromuropeptides recycling II

- H2O + strcoa → ocdca + CoA + H+ in the cytosol. Stearoyl-CoA hydrolase (EC 3.1.2.2), no gene assigned.
Subsystem: Biosynthesis of unsaturated fatty acids

- Protocatechuate + H+ → CO2 + Catechol in the cytosol. 3,4-Dihydroxybenzoate Carboxy-Lyase (Catechol-Forming) (EC 4.1.1.63), no gene assigned.
Subsystem: Benzoate degradation

- (2S)-2,3-bis{[(3R,7R,11R)-3,7,11,15-tetramethylhexadecyl]oxy}propyl phosphate + 8 NAD(P)+ ⇌ 2,3-Bis-O-(geranylgeranyl)glycerol 1-phosphate + 8 H+ + 8 NADH-P-OR-NOP in the cytosol. rxn46348_c (EC 1.3.1.101), no gene assigned.
- 16 Oxidized-ferredoxins + (2S)-2,3-bis{[(3R,7R,11R)-3,7,11,15-tetramethylhexadecyl]oxy}propyl phosphate ⇌ 16 H+ + 2,3-Bis-O-(geranylgeranyl)glycerol 1-phosphate + 16 Reduced-ferredoxins in the cytosol. rxn45744_c, no gene assigned.
Subsystem: archaetidylserine and archaetidylethanolamine biosynthesis

- TTP + Deoxycytidine ⇌ H+ + dCMP + dTDP in the cytosol. Ara-C Kinase (EC 2.7.1.74), no gene assigned.
Subsystem: pyrimidine deoxyribonucleosides salvage

- 3-Oxopropanoate + L-Alanine ⇌ Pyruvate + beta-Alanine in the cytosol. L-Alanine:3-oxopropanoate aminotransferase (EC 2.6.1.18), no gene assigned.
Subsystem: beta-Alanine metabolism

- 2 NO ⇌ O2 + N2 in the cytosol. R09996, no gene assigned.
Subsystem: nitrite-dependent anaerobic methane oxidation

- NAD + 2 H2 + 2 Oxidized-ferredoxins ⇌ NADH + 3 H+ + 2 Reduced-ferredoxins in the cytosol. bifurcating [FeFe] hydrogenase (EC 1.12.1.4), no gene assigned.
Subsystem: hydrogen production I

- 16 H2O + 16 ATP + N2 + 8 Reduced-ferredoxins ⇌ 16 ADP + 16 Phosphate + 2 NH3 + 6 H+ + H2 + 8 Oxidized-ferredoxins in the cytosol. NITROGENASE-RXN (EC 1.18.6.1), no gene assigned.
Subsystem: nitrogen fixation I (ferredoxin)

- 2 Fe2+ [extracellular] ⇌ 2 Fe2+ [cytosol]. RXN-9458.ce, no gene assigned.
Subsystem: iron reduction and absorption

- D-Glucose [extracellular] + H+ [extracellular] ⇌ D-Glucose [cytosol] + H+ [cytosol]. D-glucose transport in via proton symport, no gene assigned.
Subsystem: 1,3-propanediol biosynthesis (engineered)